One subsystem of AGORA2 Escherichia coli O157 H7 str FRIK966, a genome-scale metabolic model of Escherichia coli O157 H7 str FRIK966, version 2.01: 1132 reactions (part 3 of 6).

- Cu2+ [extracellular space] <-> Cu2+ [periplasm]. Cu2+ diffusion extracellular to periplasm, no gene assigned.
- ATP [cytosol] + Cu2+ [periplasm] + H2O [cytosol] -> ADP [cytosol] + Cu2+ [cytosol] + H+ [cytosol] + phosphate [cytosol]. Copper transport via ABC system, periplasmatic, no gene assigned.
- ATP [cytosol] + Cu2+ [cytosol] + H2O [cytosol] -> ADP [cytosol] + Cu2+ [periplasm] + H+ [cytosol] + phosphate [cytosol]. Copper export via ATPase, periplasmatic, no gene assigned.
- cerivastatin-M1-glucuronide [extracellular space] <-> cerivastatin-M1-glucuronide [periplasm]. cerivastatin-M1-glucuronide diffusion extracellular to periplasm, no gene assigned.
- cerivastatin-M1-glucuronide [periplasm] + H+ [periplasm] -> cerivastatin-M1-glucuronide [cytosol] + H+ [cytosol]. Glucuronate transport in via proton symport cerivastatin-M1-glucuronide, periplasmatic, no gene assigned.
- cerivastatin-M23-glucuronide [extracellular space] <-> cerivastatin-M23-glucuronide [periplasm]. cerivastatin-M23-glucuronide diffusion extracellular to periplasm, no gene assigned.
- cerivastatin-M23-glucuronide [periplasm] + H+ [periplasm] -> cerivastatin-M23-glucuronide [cytosol] + H+ [cytosol]. Glucuronate transport in via proton symport cerivastatin-M23-glucuronide, periplasmatic, no gene assigned.
- Cyanate [extracellular space] <-> Cyanate [periplasm]. Cyanate diffusion extracellular to periplasm, no gene assigned.
- Cyanate [periplasm] + H+ [periplasm] -> Cyanate [cytosol] + H+ [cytosol]. Cyanate transport via proton symport, periplasmatic, no gene assigned.
- Cytidine [extracellular space] <-> Cytidine [periplasm]. Cytidine diffusion extracellular to periplasm, no gene assigned.
- Cytidine [periplasm] + H+ [periplasm] -> Cytidine [cytosol] + H+ [cytosol]. cytidine transport in via proton symport, periplasmatic, no gene assigned.
- Cytidine [periplasm] + Sodium [periplasm] -> Cytidine [cytosol] + Sodium [cytosol]. Cytidine Transport in via Sodium Symport, periplasmatic, no gene assigned.
- Clonazepam [extracellular space] <-> Clonazepam [periplasm]. Clonazepam diffusion extracellular to periplasm, no gene assigned.
- Deaminated Amiodarone Glucuronide (M14) [extracellular space] <-> Deaminated Amiodarone Glucuronide (M14) [periplasm]. Deaminated Amiodarone Glucuronide (M14) diffusion extracellular to periplasm, no gene assigned.
- Deaminated Amiodarone Glucuronide (M14) [periplasm] + H+ [periplasm] -> Deaminated Amiodarone Glucuronide (M14) [cytosol] + H+ [cytosol]. Glucuronate transport in via proton symport Deaminated Amiodarone Glucuronide (M14), periplasmatic, no gene assigned.
- Deaminated Amiodarone (M5) [cytosol] -> Deaminated Amiodarone (M5) [periplasm]. beta-glucuronidase reaction product export Deaminated Amiodarone (M5), periplasmatic, no gene assigned.
- Deaminated Amiodarone (M5) [extracellular space] <-> Deaminated Amiodarone (M5) [periplasm]. Deaminated Amiodarone (M5) diffusion extracellular to periplasm, no gene assigned.
- 2-deoxyadenosine [extracellular space] <-> 2-deoxyadenosine [periplasm]. 2-deoxyadenosine diffusion extracellular to periplasm, no gene assigned.
- 2-deoxyadenosine [periplasm] + H+ [periplasm] <-> 2-deoxyadenosine [cytosol] + H+ [cytosol]. deoxyadenosine transport in via proton symport reversible, periplasmatic, no gene assigned.
- Diclofenac Acyl Glucuronide [extracellular space] <-> Diclofenac Acyl Glucuronide [periplasm]. Diclofenac Acyl Glucuronide diffusion extracellular to periplasm, no gene assigned.
- Diclofenac Acyl Glucuronide [periplasm] + H+ [periplasm] -> Diclofenac Acyl Glucuronide [cytosol] + H+ [cytosol]. Glucuronate transport in via proton symport Diclofenac Acyl Glucuronide, periplasmatic, no gene assigned.
- Diclofenac [cytosol] -> Diclofenac [periplasm]. beta-glucuronidase reaction product export Diclofenac, periplasmatic, no gene assigned.
- Diclofenac [extracellular space] <-> Diclofenac [periplasm]. Diclofenac diffusion extracellular to periplasm, no gene assigned.
- Deoxycytidine [extracellular space] <-> Deoxycytidine [periplasm]. Deoxycytidine diffusion extracellular to periplasm, no gene assigned.
- Deoxycytidine [periplasm] + H+ [periplasm] <-> Deoxycytidine [cytosol] + H+ [cytosol]. deoxycytidine transport in via proton symport reversible, periplasmatic, no gene assigned.
- Di-N-Desethylamiodarone Glucuronide Conjugate (DDEA_Glc) [extracellular space] <-> Di-N-Desethylamiodarone Glucuronide Conjugate (DDEA_Glc) [periplasm]. Di-N-Desethylamiodarone Glucuronide Conjugate (DDEA_Glc)  diffusion extracellular to periplasm, no gene assigned.
- Di-N-Desethylamiodarone Glucuronide Conjugate (DDEA_Glc) [periplasm] + H+ [periplasm] -> Di-N-Desethylamiodarone Glucuronide Conjugate (DDEA_Glc) [cytosol] + H+ [cytosol]. Glucuronate transport in via proton symport Di-N-Desethylamiodarone Glucuronide Conjugate (DDEA_Glc), periplasmatic, no gene assigned.
- Di-N-Desethylamiodarone (DDEA) [cytosol] -> Di-N-Desethylamiodarone (DDEA) [periplasm]. beta-glucuronidase reaction product export Di-N-Desethylamiodarone (DDEA), periplasmatic, no gene assigned.
- Di-N-Desethylamiodarone (DDEA) [extracellular space] <-> Di-N-Desethylamiodarone (DDEA) [periplasm]. Di-N-Desethylamiodarone (DDEA)  diffusion extracellular to periplasm, no gene assigned.
- Desmethylastemozole Glucuronide [extracellular space] <-> Desmethylastemozole Glucuronide [periplasm]. Desmethylastemozole Glucuronide diffusion extracellular to periplasm, no gene assigned.
- Desmethylastemozole Glucuronide [periplasm] + H+ [periplasm] -> Desmethylastemozole Glucuronide [cytosol] + H+ [cytosol]. Glucuronate transport in via proton symport Desmethylastemozole Glucuronide, periplasmatic, no gene assigned.
- Desmethylastemizole [cytosol] -> Desmethylastemizole [periplasm]. beta-glucuronidase reaction product export Desmethylastemizole, periplasmatic, no gene assigned.
- Desmethylastemizole [extracellular space] <-> Desmethylastemizole [periplasm]. Desmethylastemizole diffusion extracellular to periplasm, no gene assigned.
- Gemcitabine [extracellular space] <-> Gemcitabine [periplasm]. Gemcitabine diffusion extracellular to periplasm, no gene assigned.
- Gemcitabine + H2O + H+ -> 2,2-Difluorodeoxyuridine + Ammonium in the periplasm. Cytidine Deaminase (Gemcitabine), periplasmatic, no gene assigned.
- 2,2-Difluorodeoxyuridine [extracellular space] <-> 2,2-Difluorodeoxyuridine [periplasm]. 2,2-Difluorodeoxyuridine diffusion extracellular to periplasm, no gene assigned.
- Deoxyguanosine [extracellular space] <-> Deoxyguanosine [periplasm]. Deoxyguanosine diffusion extracellular to periplasm, no gene assigned.
- Deoxyguanosine [periplasm] + H+ [periplasm] -> Deoxyguanosine [cytosol] + H+ [cytosol]. deoxyguanosine transport in via proton symport, periplasmatic, no gene assigned.
- 2,3-dihydroxicinnamic acid [extracellular space] <-> 2,3-dihydroxicinnamic acid [periplasm]. 2,3-dihydroxicinnamic acid diffusion extracellular to periplasm, no gene assigned.
- 2,3-dihydroxicinnamic acid [periplasm] + H+ [periplasm] <-> 2,3-dihydroxicinnamic acid [cytosol] + H+ [cytosol]. 2,3-dihydroxicinnamic acid transport in via proton symport reversible, periplasmatic, no gene assigned.
- 3-(2,3-Dihydroxyphenyl)propanoate [extracellular space] <-> 3-(2,3-Dihydroxyphenyl)propanoate [periplasm]. 3-(2,3-Dihydroxyphenyl)propanoate diffusion extracellular to periplasm, no gene assigned.
- 3-(2,3-Dihydroxyphenyl)propanoate [periplasm] + H+ [periplasm] <-> 3-(2,3-Dihydroxyphenyl)propanoate [cytosol] + H+ [cytosol]. 3-(2,3-Dihydroxyphenyl)propanoate transport in via proton symport reversible, periplasmatic, no gene assigned.
- Digoxin 16-Glucuronide [extracellular space] <-> Digoxin 16-Glucuronide [periplasm]. Digoxin 16-Glucuronide diffusion extracellular to periplasm, no gene assigned.
- Digoxin 16-Glucuronide [periplasm] + H+ [periplasm] -> Digoxin 16-Glucuronide [cytosol] + H+ [cytosol]. Glucuronate transport in via proton symport Digoxin 16-Glucuronide, periplasmatic, no gene assigned.
- Digoxin [cytosol] -> Digoxin [periplasm]. beta-glucuronidase reaction product export Digoxin, periplasmatic, no gene assigned.
- Digoxin [extracellular space] <-> Digoxin [periplasm]. Digoxin diffusion extracellular to periplasm, no gene assigned.
- Deoxyinosine [extracellular space] <-> Deoxyinosine [periplasm]. Deoxyinosine diffusion extracellular to periplasm, no gene assigned.
- Deoxyinosine [periplasm] + H+ [periplasm] -> Deoxyinosine [cytosol] + H+ [cytosol]. deoxyinosine transport in via proton symport, periplasmatic, no gene assigned.
- Deleobuvir Glucuronide [extracellular space] <-> Deleobuvir Glucuronide [periplasm]. Deleobuvir Glucuronide diffusion extracellular to periplasm, no gene assigned.
- Deleobuvir Glucuronide [periplasm] + H+ [periplasm] -> Deleobuvir Glucuronide [cytosol] + H+ [cytosol]. Glucuronate transport in via proton symport Deleobuvir Glucuronide, periplasmatic, no gene assigned.
- Deleobuvir [cytosol] -> Deleobuvir [periplasm]. beta-glucuronidase reaction product export Deleobuvir, periplasmatic, no gene assigned.
- Deleobuvir [extracellular space] <-> Deleobuvir [periplasm]. Deleobuvir diffusion extracellular to periplasm, no gene assigned.
- Dimethylamine [extracellular space] <-> Dimethylamine [periplasm]. Dimethylamine diffusion extracellular to periplasm, no gene assigned.
- Dimethylamine [periplasm] + H+ [periplasm] <-> Dimethylamine [cytosol] + H+ [cytosol]. Dimethylamine transport via proton symport, reversible, periplasmatic, no gene assigned.
- Dimethyl sulfoxide [extracellular space] <-> Dimethyl sulfoxide [periplasm]. Dimethyl sulfoxide diffusion extracellular to periplasm, no gene assigned.
- Dimethyl sulfide [extracellular space] <-> Dimethyl sulfide [periplasm]. Dimethyl sulfide diffusion extracellular to periplasm, no gene assigned.
- 5-O-Desmethyl Donepezil [cytosol] -> 5-O-Desmethyl Donepezil [periplasm]. beta-glucuronidase reaction product export 5-O-Desmethyl Donepezil, periplasmatic, no gene assigned.
- 5-O-Desmethyl Donepezil [extracellular space] <-> 5-O-Desmethyl Donepezil [periplasm]. 5-O-Desmethyl Donepezil diffusion extracellular to periplasm, no gene assigned.
- 6-O-Desmethyldonepezil [cytosol] -> 6-O-Desmethyldonepezil [periplasm]. beta-glucuronidase reaction product export 6-O-Desmethyldonepezil, periplasmatic, no gene assigned.
- 6-O-Desmethyldonepezil [extracellular space] <-> 6-O-Desmethyldonepezil [periplasm]. 6-O-Desmethyldonepezil diffusion extracellular to periplasm, no gene assigned.
- Donepezil Metabolite M11 [extracellular space] <-> Donepezil Metabolite M11 [periplasm]. Donepezil Metabolite M11 diffusion extracellular to periplasm, no gene assigned.
- Donepezil Metabolite M11 [periplasm] + H+ [periplasm] -> Donepezil Metabolite M11 [cytosol] + H+ [cytosol]. Glucuronate transport in via proton symport Donepezil Metabolite M11, periplasmatic, no gene assigned.
- Donepezil Metabolite M12 [extracellular space] <-> Donepezil Metabolite M12 [periplasm]. Donepezil Metabolite M12 diffusion extracellular to periplasm, no gene assigned.
- Donepezil Metabolite M12 [periplasm] + H+ [periplasm] -> Donepezil Metabolite M12 [cytosol] + H+ [cytosol]. Glucuronate transport in via proton symport Donepezil Metabolite M12, periplasmatic, no gene assigned.
- Donepezil Metabolite M13 [extracellular space] <-> Donepezil Metabolite M13 [periplasm]. Donepezil Metabolite M13 diffusion extracellular to periplasm, no gene assigned.
- Donepezil Metabolite M13 [periplasm] + H+ [periplasm] -> Donepezil Metabolite M13 [cytosol] + H+ [cytosol]. Glucuronate transport in via proton symport Donepezil Metabolite M13, periplasmatic, no gene assigned.
- Donepezil Metabolite M14 [extracellular space] <-> Donepezil Metabolite M14 [periplasm]. Donepezil Metabolite M14 diffusion extracellular to periplasm, no gene assigned.
- Donepezil Metabolite M14 [periplasm] + H+ [periplasm] -> Donepezil Metabolite M14 [cytosol] + H+ [cytosol]. Glucuronate transport in via proton symport Donepezil Metabolite M14, periplasmatic, no gene assigned.
- Donepezil Metabolite M9 [cytosol] -> Donepezil Metabolite M9 [periplasm]. beta-glucuronidase reaction product export Donepezil Metabolite M9, periplasmatic, no gene assigned.
- Donepezil Metabolite M9 [extracellular space] <-> Donepezil Metabolite M9 [periplasm]. Donepezil Metabolite M9 diffusion extracellular to periplasm, no gene assigned.
- Etravarine Dihydroxylated Glucuronide [extracellular space] <-> Etravarine Dihydroxylated Glucuronide [periplasm]. Etravarine Dihydroxylated Glucuronide diffusion extracellular to periplasm, no gene assigned.
- Etravarine Dihydroxylated Glucuronide [periplasm] + H+ [periplasm] -> Etravarine Dihydroxylated Glucuronide [cytosol] + H+ [cytosol]. Glucuronate transport in via proton symport Etravarine Dihydroxylated Glucuronide, periplasmatic, no gene assigned.
- Etravarine Dihydroxylated (M4, M5, M6) [cytosol] -> Etravarine Dihydroxylated (M4, M5, M6) [periplasm]. beta-glucuronidase reaction product export Etravarine Dihydroxylated (M4  M5  M6), periplasmatic, no gene assigned.
- Etravarine Dihydroxylated (M4, M5, M6) [extracellular space] <-> Etravarine Dihydroxylated (M4, M5, M6) [periplasm]. Etravarine Dihydroxylated (M4, M5, M6) diffusion extracellular to periplasm, no gene assigned.
- Dihydroxyvoriconazole Glucuronide [extracellular space] <-> Dihydroxyvoriconazole Glucuronide [periplasm]. Dihydroxyvoriconazole Glucuronide diffusion extracellular to periplasm, no gene assigned.
- Dihydroxyvoriconazole Glucuronide [periplasm] + H+ [periplasm] -> Dihydroxyvoriconazole Glucuronide [cytosol] + H+ [cytosol]. Glucuronate transport in via proton symport Dihydroxyvoriconazole Glucuronide, periplasmatic, no gene assigned.
- Dihydroxyvoriconazole [cytosol] -> Dihydroxyvoriconazole [periplasm]. beta-glucuronidase reaction product export Dihydroxyvoriconazole, periplasmatic, no gene assigned.
- Dihydroxyvoriconazole [extracellular space] <-> Dihydroxyvoriconazole [periplasm]. Dihydroxyvoriconazole diffusion extracellular to periplasm, no gene assigned.
- 2-deoxy-D-ribose [extracellular space] <-> 2-deoxy-D-ribose [periplasm]. 2-deoxy-D-ribose diffusion extracellular to periplasm, no gene assigned.
- ATP [cytosol] + 2-deoxy-D-ribose [periplasm] + H2O [cytosol] -> ADP [cytosol] + 2-deoxy-D-ribose [cytosol] + H+ [cytosol] + phosphate [cytosol]. Deoxyribose transport via ABC system, periplasmatic, no gene assigned.
- Deoxyuridine [extracellular space] <-> Deoxyuridine [periplasm]. Deoxyuridine diffusion extracellular to periplasm, no gene assigned.
- Deoxyuridine [periplasm] + H+ [periplasm] -> Deoxyuridine [cytosol] + H+ [cytosol]. deoxyuridine transport in via proton symport, periplasmatic, no gene assigned.
- Dextrorphan O-Glucuronide [extracellular space] <-> Dextrorphan O-Glucuronide [periplasm]. Dextrorphan O-Glucuronide diffusion extracellular to periplasm, no gene assigned.
- Dextrorphan O-Glucuronide [periplasm] + H+ [periplasm] -> Dextrorphan O-Glucuronide [cytosol] + H+ [cytosol]. Glucuronate transport in via proton symport Dextrorphan O-Glucuronide, periplasmatic, no gene assigned.
- Dextrorphan [cytosol] -> Dextrorphan [periplasm]. beta-glucuronidase reaction product export Dextrorphan, periplasmatic, no gene assigned.
- Dextrorphan [extracellular space] <-> Dextrorphan [periplasm]. Dextrorphan diffusion extracellular to periplasm, no gene assigned.
- Efavirenz Glucuronide [extracellular space] <-> Efavirenz Glucuronide [periplasm]. Efavirenz Glucuronide diffusion extracellular to periplasm, no gene assigned.
- Efavirenz Glucuronide [periplasm] + H+ [periplasm] -> Efavirenz Glucuronide [cytosol] + H+ [cytosol]. Glucuronate transport in via proton symport Efavirenz Glucuronide, periplasmatic, no gene assigned.
- Efavirenz [cytosol] -> Efavirenz [periplasm]. beta-glucuronidase reaction product export Efavirenz, periplasmatic, no gene assigned.
- Efavirenz [extracellular space] <-> Efavirenz [periplasm]. Efavirenz diffusion extracellular to periplasm, no gene assigned.
- Eltrombopag Glucuronide (M2) [extracellular space] <-> Eltrombopag Glucuronide (M2) [periplasm]. Eltrombopag Glucuronide (M2) diffusion extracellular to periplasm, no gene assigned.
- Eltrombopag Glucuronide (M2) [periplasm] + H+ [periplasm] -> Eltrombopag Glucuronide (M2) [cytosol] + H+ [cytosol]. Glucuronate transport in via proton symport Eltrombopag Glucuronide (M2), periplasmatic, no gene assigned.
- Eltrombopag M3 (Glucuronide Conjugate) [extracellular space] <-> Eltrombopag M3 (Glucuronide Conjugate) [periplasm]. Eltrombopag M3 (Glucuronide Conjugate) diffusion extracellular to periplasm, no gene assigned.
- Eltrombopag M3 (Glucuronide Conjugate) [periplasm] + H+ [periplasm] -> Eltrombopag M3 (Glucuronide Conjugate) [cytosol] + H+ [cytosol]. Glucuronate transport in via proton symport Eltrombopag M3 (Glucuronide Conjugate), periplasmatic, no gene assigned.
- Eltrombopag M4 (Glucuronide Conjugate) [extracellular space] <-> Eltrombopag M4 (Glucuronide Conjugate) [periplasm]. Eltrombopag M4 (Glucuronide Conjugate) diffusion extracellular to periplasm, no gene assigned.
- Eltrombopag M4 (Glucuronide Conjugate) [periplasm] + H+ [periplasm] -> Eltrombopag M4 (Glucuronide Conjugate) [cytosol] + H+ [cytosol]. Glucuronate transport in via proton symport Eltrombopag M4 (Glucuronide Conjugate), periplasmatic, no gene assigned.
- Eltrombopag [cytosol] -> Eltrombopag [periplasm]. beta-glucuronidase reaction product export Eltrombopag, periplasmatic, no gene assigned.
- Eltrombopag [extracellular space] <-> Eltrombopag [periplasm]. Eltrombopag diffusion extracellular to periplasm, no gene assigned.
- 17beta-estradiol 3-glucosiduronic acid [extracellular space] <-> 17beta-estradiol 3-glucosiduronic acid [periplasm]. 17beta-estradiol 3-glucosiduronic acid diffusion extracellular to periplasm, no gene assigned.
- 17beta-estradiol 3-glucosiduronic acid [periplasm] + H+ [periplasm] -> 17beta-estradiol 3-glucosiduronic acid [cytosol] + H+ [cytosol]. Glucuronate transport in via proton symport estradiol-17-glucuronide, periplasmatic, no gene assigned.
- Estradiol c [cytosol] -> Estradiol c [periplasm]. beta-glucuronidase reaction product export estradiol, periplasmatic, no gene assigned.
- Estradiol c [extracellular space] <-> Estradiol c [periplasm]. estradiol diffusion extracellular to periplasm, no gene assigned.
- 16-Glucuronide-estriol [extracellular space] <-> 16-Glucuronide-estriol [periplasm]. 16-Glucuronide-estriol diffusion extracellular to periplasm, no gene assigned.
- 16-Glucuronide-estriol [periplasm] + H+ [periplasm] -> 16-Glucuronide-estriol [cytosol] + H+ [cytosol]. Glucuronate transport in via proton symport estriol-16-glucuronide, periplasmatic, no gene assigned.
- Estriol c [cytosol] -> Estriol c [periplasm]. beta-glucuronidase reaction product export estriol, periplasmatic, no gene assigned.
- Estriol c [extracellular space] <-> Estriol c [periplasm]. estriol diffusion extracellular to periplasm, no gene assigned.
- estrone 3-glucosiduronic acid [extracellular space] <-> estrone 3-glucosiduronic acid [periplasm]. estrone 3-glucosiduronic acid diffusion extracellular to periplasm, no gene assigned.
- estrone 3-glucosiduronic acid [periplasm] + H+ [periplasm] -> estrone 3-glucosiduronic acid [cytosol] + H+ [cytosol]. Glucuronate transport in via proton symport Estrone-3-glucuronide, periplasmatic, no gene assigned.
- Estrone cytosol [extracellular space] <-> Estrone cytosol [periplasm]. estrone diffusion extracellular to periplasm, no gene assigned.
- Estrone cytosol [cytosol] -> Estrone cytosol [periplasm]. beta-glucuronidase reaction product export estrone, periplasmatic, no gene assigned.
- Ethanolamine [extracellular space] <-> Ethanolamine [periplasm]. etha[c] diffusion extracellular to periplasm, no gene assigned.
- Ethanolamine [periplasm] + H+ [periplasm] -> Ethanolamine [cytosol] + H+ [cytosol]. Ethanolamine transport in via proton symport, periplasmatic, no gene assigned.
- ethanesulfonate [extracellular space] <-> ethanesulfonate [periplasm]. ethanesulfonate diffusion extracellular to periplasm, no gene assigned.
- ATP [cytosol] + ethanesulfonate [periplasm] + H2O [cytosol] -> ADP [cytosol] + ethanesulfonate [cytosol] + H+ [cytosol] + phosphate [cytosol]. ethanesulfonate transport via ABC system, periplasmatic, no gene assigned.
- Ethanol [extracellular space] <-> Ethanol [periplasm]. ethanol diffusion extracellular to periplasm, no gene assigned.
- Ethanol [periplasm] + H+ [periplasm] <-> Ethanol [cytosol] + H+ [cytosol]. ethanol reversible transport via proton symport, periplasmatic, no gene assigned.
- Ezetimibe Glucuronide [extracellular space] <-> Ezetimibe Glucuronide [periplasm]. Ezetimibe Glucuronide diffusion extracellular to periplasm, no gene assigned.
- Ezetimibe Glucuronide [periplasm] + H+ [periplasm] -> Ezetimibe Glucuronide [cytosol] + H+ [cytosol]. Glucuronate transport in via proton symport Ezetimibe Glucuronide, periplasmatic, no gene assigned.
- Ezetimibe [cytosol] -> Ezetimibe [periplasm]. beta-glucuronidase reaction product export Ezetimibe, periplasmatic, no gene assigned.
- Ezetimibe [extracellular space] <-> Ezetimibe [periplasm]. Ezetimibe diffusion extracellular to periplasm, no gene assigned.
- formaldehyde [extracellular space] <-> formaldehyde [periplasm]. formaldehyde diffusion extracellular to periplasm, no gene assigned.
- formaldehyde [periplasm] <-> formaldehyde [cytosol]. Free Diffusion, periplasmatic, no gene assigned.
- 5-Fluorocytosine [extracellular space] <-> 5-Fluorocytosine [periplasm]. 5-Fluorocytosine diffusion extracellular to periplasm, no gene assigned.
- 5-Fluorocytosine [periplasm] <-> 5-Fluorocytosine [cytosol]. 5-fluorocytosine transport via Faciliated Diffusion, periplasmatic, no gene assigned.
- Fe2+ [extracellular space] <-> Fe2+ [periplasm]. Fe2+ diffusion extracellular to periplasm, no gene assigned.
- ATP [cytosol] + Fe2+ [periplasm] + H2O [cytosol] -> ADP [cytosol] + Fe2+ [cytosol] + H+ [cytosol] + phosphate [cytosol]. iron (II) transport via ABC system, periplasmatic, no gene assigned.
- Fe3+ [extracellular space] <-> Fe3+ [periplasm]. Fe3+ diffusion extracellular to periplasm, no gene assigned.
- ATP [cytosol] + Fe3+ [periplasm] + H2O [cytosol] -> ADP [cytosol] + Fe3+ [cytosol] + H+ [cytosol] + phosphate [cytosol]. iron (III) transport via ABC system, periplasmatic (EC 3.6.3.30), no gene assigned.
- Fe3+ [periplasm] -> Fe3+ [cytosol]. iron III transport, periplasmatic, no gene assigned.
- Ferrichrome [extracellular space] <-> Ferrichrome [periplasm]. Ferrichrome diffusion extracellular to periplasm, no gene assigned.
- ATP [cytosol] + Ferrichrome [periplasm] + H2O [cytosol] -> ADP [cytosol] + Ferrichrome [cytosol] + H+ [cytosol] + phosphate [cytosol]. Ferrichrome transport via ABC module, periplasmatic (EC 3.6.3.34), no gene assigned.
- Folate [cytosol] -> Folate [periplasm]. Folate secretion, periplasmatic, no gene assigned.
- Folate [extracellular space] <-> Folate [periplasm]. Folate diffusion extracellular to periplasm, no gene assigned.
- Formate [extracellular space] <-> Formate [periplasm]. Formate diffusion extracellular to periplasm, no gene assigned.
- Formate [periplasm] + H+ [periplasm] <-> Formate [cytosol] + H+ [cytosol]. formate transport in via proton symport, periplasmatic, no gene assigned.
- D-Fructuronate [extracellular space] <-> D-Fructuronate [periplasm]. D-Fructuronate diffusion extracellular to periplasm, no gene assigned.
- D-Fructuronate [periplasm] + H+ [periplasm] <-> D-Fructuronate [cytosol] + H+ [cytosol]. D-fructuronate transport via proton symport, reversible, periplasmatic, no gene assigned.
- D-Fructose [extracellular space] <-> D-Fructose [periplasm]. D-Fructose diffusion extracellular to periplasm, no gene assigned.
- D-Fructose [periplasm] + Phosphoenolpyruvate [cytosol] -> D-Fructose 1-phosphate [cytosol] + Pyruvate [cytosol]. D-fructose transport via PEP:Pyr PTS, periplasmatic, no gene assigned.
- L-Fucose 1-phosphate [extracellular space] <-> L-Fucose 1-phosphate [periplasm]. L-Fucose 1-phosphate diffusion extracellular to periplasm, no gene assigned.
- L-Fucose 1-phosphate [periplasm] + 2 phosphate [cytosol] <-> L-Fucose 1-phosphate [cytosol] + 2 phosphate [periplasm]. Fucose 1-phosphate transport via phosphate antiport, periplasmatic, no gene assigned.
- Fumarate [extracellular space] <-> Fumarate [periplasm]. Fumarate diffusion extracellular to periplasm, no gene assigned.
- Fumarate [periplasm] + 2 H+ [periplasm] -> Fumarate [cytosol] + 2 H+ [cytosol]. Fumarate transport via proton symport (2 H), periplasmatic, no gene assigned.
- Fumarate [cytosol] <-> Fumarate [periplasm]. Fumarate transport via diffusion, periplasmatic, no gene assigned.
- Fumarate [periplasm] + H+ [periplasm] -> Fumarate [cytosol] + H+ [cytosol]. fumarate irreversible transport via symport, periplasmatic, no gene assigned.
- fluvstatin-glucuronide [extracellular space] <-> fluvstatin-glucuronide [periplasm]. fluvstatin-glucuronide diffusion extracellular to periplasm, no gene assigned.
- fluvstatin-glucuronide [periplasm] + H+ [periplasm] -> fluvstatin-glucuronide [cytosol] + H+ [cytosol]. Glucuronate transport in via proton symport fluvstatin-glucuronide, periplasmatic, no gene assigned.
- des-isopropyl-dihydro-fluvastatin-tetranor-glucuronide [extracellular space] <-> des-isopropyl-dihydro-fluvastatin-tetranor-glucuronide [periplasm]. des-isopropyl-dihydro-fluvastatin-tetranor-glucuronide diffusion extracellular to periplasm, no gene assigned.
- des-isopropyl-dihydro-fluvastatin-tetranor-glucuronide [periplasm] + H+ [periplasm] -> des-isopropyl-dihydro-fluvastatin-tetranor-glucuronide [cytosol] + H+ [cytosol]. Glucuronate transport in via proton symport des-isopropyl-dihydro-fluvastatin-tetranor-glucuronide, periplasmatic, no gene assigned.
- des-isopropyl-dihydro-fluvastatin-tetranor [cytosol] -> des-isopropyl-dihydro-fluvastatin-tetranor [periplasm]. beta-glucuronidase reaction product export des-isopropyl-dihydro-fluvastatin-tetranor, periplasmatic, no gene assigned.
- des-isopropyl-dihydro-fluvastatin-tetranor [extracellular space] <-> des-isopropyl-dihydro-fluvastatin-tetranor [periplasm]. des-isopropyl-dihydro-fluvastatin-tetranor diffusion extracellular to periplasm, no gene assigned.
- fluvastatin [cytosol] -> fluvastatin [periplasm]. beta-glucuronidase reaction product export fluvastatin, periplasmatic, no gene assigned.
- fluvastatin [extracellular space] <-> fluvastatin [periplasm]. fluvastatin diffusion extracellular to periplasm, no gene assigned.
- D-Glucose 6-phosphate [extracellular space] <-> D-Glucose 6-phosphate [periplasm]. D-Glucose 6-phosphate diffusion extracellular to periplasm, no gene assigned.
- D-Glucose 6-phosphate [periplasm] + 2 phosphate [cytosol] -> D-Glucose 6-phosphate [cytosol] + 2 phosphate [periplasm]. Glucose-6-phosphate transport via phosphate antiport, periplasmatic, no gene assigned.
- D-Galactonate [extracellular space] <-> D-Galactonate [periplasm]. D-Galactonate diffusion extracellular to periplasm, no gene assigned.
- D-Galactonate [periplasm] + H+ [periplasm] <-> D-Galactonate [cytosol] + H+ [cytosol]. D-galactonate transport via proton symport, reversible, periplasmatic, no gene assigned.
- D-Galactarate [extracellular space] <-> D-Galactarate [periplasm]. D-Galactarate diffusion extracellular to periplasm, no gene assigned.
- D-Galactarate [periplasm] + H+ [periplasm] <-> D-Galactarate [cytosol] + H+ [cytosol]. galactarate transport in via proton symport, periplasmatic, no gene assigned.
- galactitol [extracellular space] <-> galactitol [periplasm]. galactitol diffusion extracellular to periplasm, no gene assigned.
- galactitol [periplasm] + Phosphoenolpyruvate [cytosol] -> Galactitol 1-phosphate [cytosol] + Pyruvate [cytosol]. Galactitol transport via PEP:Pyr PTS, periplasmatic, no gene assigned.
- D-Galacturonate [cytosol] + H+ [cytosol] <-> D-Galacturonate [periplasm] + H+ [periplasm]. galacturonate transport in via proton symport, periplasmatic, no gene assigned.
- D-Galacturonate [extracellular space] <-> D-Galacturonate [periplasm]. D-Galacturonate diffusion extracellular to periplasm, no gene assigned.
- D-Galactose [extracellular space] <-> D-Galactose [periplasm]. D-Galactose diffusion extracellular to periplasm, no gene assigned.
- ATP [cytosol] + D-Galactose [periplasm] + H2O [cytosol] -> ADP [cytosol] + D-Galactose [cytosol] + H+ [cytosol] + phosphate [cytosol]. D-galactose transport via ABC system, periplasmatic (EC 3.6.3.17), no gene assigned.
- D-Galactose [periplasm] <-> D-Galactose [cytosol]. Galactose Transport (Uniport), periplasmatic, no gene assigned.
- D-Galactose [periplasm] + 2 H+ [periplasm] -> D-Galactose [cytosol] + 2 H+ [cytosol]. D-Galactose Transport via Proton Symport, periplasmatic, no gene assigned.
- D-Glucosamine [extracellular space] <-> D-Glucosamine [periplasm]. D-Glucosamine diffusion extracellular to periplasm, no gene assigned.
- D-Glucosamine [periplasm] + Phosphoenolpyruvate [cytosol] -> D-Glucosamine 6-phosphate [cytosol] + Pyruvate [cytosol]. D-glucosamine transport via PEP:Pyr PTS, periplasmatic, no gene assigned.
- gamma-butyrobetaine [cytosol] -> gamma-butyrobetaine [periplasm]. gamma-butyrobetaine transport, periplasmatic, no gene assigned.
- glucuronide-conjugate of 3-methoxy-acetaminophen [extracellular space] <-> glucuronide-conjugate of 3-methoxy-acetaminophen [periplasm]. glucuronide-conjugate of 3-methoxy-acetaminophen diffusion extracellular to periplasm, no gene assigned.
- glucuronide-conjugate of 3-methoxy-acetaminophen [periplasm] + H+ [periplasm] -> glucuronide-conjugate of 3-methoxy-acetaminophen [cytosol] + H+ [cytosol]. Glucuronate transport in via proton symport glucuronide-conjugate of 3-methoxy-acetaminophen, periplasmatic, no gene assigned.
- D-gluconate [extracellular space] <-> D-gluconate [periplasm]. D-gluconate diffusion extracellular to periplasm, no gene assigned.
- D-gluconate [periplasm] + H+ [periplasm] <-> D-gluconate [cytosol] + H+ [cytosol]. D-gluconate transport via proton symport, reversible, periplasmatic, no gene assigned.
- D-glucarate(2-) [extracellular space] <-> D-glucarate(2-) [periplasm]. D-glucarate(2-) diffusion extracellular to periplasm, no gene assigned.
- D-glucarate(2-) [periplasm] + H+ [periplasm] <-> D-glucarate(2-) [cytosol] + H+ [cytosol]. glucarate transport in via proton symport, periplasmatic, no gene assigned.
- D-glucuronate [extracellular space] <-> D-glucuronate [periplasm]. D-glucuronate diffusion extracellular to periplasm, no gene assigned.
- D-glucuronate [periplasm] + H+ [periplasm] <-> D-glucuronate [cytosol] + H+ [cytosol]. glucuronate transport in via proton symport, periplasmatic, no gene assigned.
- D-glucose [extracellular space] <-> D-glucose [periplasm]. D-glucose diffusion extracellular to periplasm, no gene assigned.
- ATP [cytosol] + D-glucose [periplasm] + H2O [cytosol] -> ADP [cytosol] + D-glucose [cytosol] + H+ [cytosol] + phosphate [cytosol]. D-glucose transport via ABC system, periplasmatic (EC 3.6.3.17), no gene assigned.
- D-glucose [periplasm] + Phosphoenolpyruvate [cytosol] -> D-Glucose 6-phosphate [cytosol] + Pyruvate [cytosol]. D-glucose transport via PEP:Pyr PTS, periplasmatic, no gene assigned.
- L-glutamine [extracellular space] <-> L-glutamine [periplasm]. L-glutamine diffusion extracellular to periplasm, no gene assigned.
- ATP [cytosol] + L-glutamine [periplasm] + H2O [cytosol] -> ADP [cytosol] + L-glutamine [cytosol] + H+ [cytosol] + phosphate [cytosol]. L-glutamine transport via ABC system, periplasmatic (EC 3.6.3.21), no gene assigned.
- L-glutamine [periplasm] + H+ [periplasm] <-> L-glutamine [cytosol] + H+ [cytosol]. L-glutamine reversible transport via proton symport, periplasmatic, no gene assigned.
- Galantamine Glucuronide [extracellular space] <-> Galantamine Glucuronide [periplasm]. Galantamine Glucuronide diffusion extracellular to periplasm, no gene assigned.
- Galantamine Glucuronide [periplasm] + H+ [periplasm] -> Galantamine Glucuronide [cytosol] + H+ [cytosol]. Glucuronate transport in via proton symport Galantamine Glucuronide, periplasmatic, no gene assigned.
- Galantamine [cytosol] -> Galantamine [periplasm]. beta-glucuronidase reaction product export Galantamine, periplasmatic, no gene assigned.
- Galantamine [extracellular space] <-> Galantamine [periplasm]. Galantamine diffusion extracellular to periplasm, no gene assigned.
- L-glutamate [extracellular space] <-> L-glutamate [periplasm]. L-glutamate diffusion extracellular to periplasm, no gene assigned.
- ATP [cytosol] + L-glutamate [periplasm] + H2O [cytosol] -> ADP [cytosol] + L-glutamate [cytosol] + H+ [cytosol] + phosphate [cytosol]. L-glutamate transport via ABC system, periplasmatic (EC 3.6.3.21), no gene assigned.
- L-glutamate [periplasm] + H+ [periplasm] -> L-glutamate [cytosol] + H+ [cytosol]. L-glutamate transport in via proton symport, periplasmatic, no gene assigned.
- L-glutamate [periplasm] + Sodium [periplasm] -> L-glutamate [cytosol] + Sodium [cytosol]. Major Facilitator (Mfs) Tcdb:2.A.18.6.3, periplasmatic, no gene assigned.
- Glycyl-L-asparagine [extracellular space] <-> Glycyl-L-asparagine [periplasm]. Glycyl-L-asparagine diffusion extracellular to periplasm, no gene assigned.
- ATP [cytosol] + Glycyl-L-asparagine [periplasm] + H2O [cytosol] -> ADP [cytosol] + Glycyl-L-asparagine [cytosol] + H+ [cytosol] + phosphate [cytosol]. Glycyl-L-asparagine transport via ABC system, periplasmatic, no gene assigned.

Subsystem: Transport, periplasmatic